One subsystem of SRR9220396.asm1 (Gibbons-Lab/2021_microbiome_course_data), a genome-scale metabolic model of an organism or community that the file does not name: 14 reactions and 11 genes.
The model file names no subsystems; reactions are grouped by the subsystem or pathway that their identifiers have in BiGG, VMH, KEGG or MetaCyc, so a group may be only a fragment of its pathway.

- 3-Oxooctadecanoyl-CoA + CoA ⇌ Acetyl-CoA + Palmitoyl-CoA (n-C16:0CoA) in the cytosol. Acetyl-CoA acyltransferase (hexadecanoyl-CoA), (r), encoded by k141_25_120.
- 2 Acetyl-CoA ⇌ Acetoacetyl-CoA + CoA in the cytosol. Acetyl-CoA C-acetyltransferase (EC 2.3.1.9), encoded by k141_25_120.
- Acetyl-CoA + Butanoyl-CoA ⇌ 3-Oxohexanoyl-CoA + CoA in the cytosol. Acetyl-CoA C-acyltransferase (butanoyl-CoA) (r) (EC 2.3.1.16, 2.3.1.9), encoded by k141_25_120.
- Acetyl-CoA + Hexanoyl-CoA (n-C6:0CoA) ⇌ 3-Oxooctanoyl-CoA + CoA in the cytosol. Acetyl-CoA C-acyltransferase (hexanoyl-CoA) (r) (EC 2.3.1.9), encoded by k141_25_120.
- Acetyl-CoA + Octanoyl-CoA (n-C8:0CoA) ⇌ 3-Oxodecanoyl-CoA + CoA in the cytosol. Acetyl-CoA C-acyltransferase (octanoyl-CoA) (r) (EC 2.3.1.16, 2.3.1.9), encoded by k141_25_120.
- Acetyl-CoA + Decanoyl-CoA (n-C10:0CoA) ⇌ 3-Oxododecanoyl-CoA + CoA in the cytosol. Acetyl-CoA C-acyltransferase (decanoyl-CoA) (r) (EC 2.3.1.9), encoded by k141_25_120.
- Acetyl-CoA + Dodecanoyl-CoA (n-C12:0CoA) ⇌ 3-Oxotetradecanoyl-CoA + CoA in the cytosol. Acetyl-CoA C-acyltransferase (dodecanoyl-CoA) (r) (EC 2.3.1.16, 2.3.1.9), encoded by k141_25_120.
- Acetyl-CoA + Tetradecanoyl-CoA (n-C14:0CoA) ⇌ 3-Oxohexadecanoyl-CoA + CoA in the cytosol. Acetyl-CoA C-acyltransferase (tetradecanoyl-CoA) (r) (EC 2.3.1.155, 2.3.1.16, 2.3.1.9), encoded by k141_25_120.
- Acetyl-CoA + ATP + Bicarbonate → ADP + H+ + Malonyl CoA + Phosphate in the cytosol. Acetyl-CoA carboxylase (EC 6.4.1.2), encoded by k141_108_39 or k141_36_34 or k141_77_14 or (k141_108_37 and k141_108_39) or (k141_108_37 and k141_36_34) or (k141_108_38 and k141_108_39) or (k141_108_38 and k141_36_34) or (k141_108_39 and k141_108_41) or (k141_108_39 and k141_36_34) or (k141_108_41 and k141_36_34) or (k141_108_37 and k141_108_38 and k141_108_39 and k141_108_41) or (k141_108_37 and k141_108_38 and k141_108_39 and k141_108_41 and k141_77_14).
- Acyl carrier protein + Malonyl CoA ⇌ CoA + Malonyl-[acyl-carrier protein] in the cytosol. Malonyl-CoA-ACP transacylase (EC 2.3.1.-, 2.3.1.0, 2.3.1.39, 2.3.1.85, 2.3.1.86), encoded by k141_108_44 or k141_164_33 or k141_25_130 or (k141_108_44 and k141_87_40) or (k141_164_33 and k141_87_40).
- Acetyl-CoA + Propanoyl-CoA ⇌ 3-Ocopentanoyl-CoA + CoA in the cytosol. Acetyl-CoA C-acyltransferase (3-oxovaleryl-CoA), encoded by k141_25_120.
- 3-Ocopentanoyl-CoA + H+ + NADH ⇌ 3-Hydroxypentoyl-CoA + NAD+ in the cytosol. 3-hydroxyacyl-CoA dehydrogenase (3-hydroxyacyl-CoA dehydrogenase (3-oxovaleryl-CoA)), no gene assigned.
- FAD + Octanoyl-CoA (n-C8:0CoA) ⇌ FADH2 + Trans-Oct-2-enoyl-CoA in the cytosol. Acyl-CoA dehydrogenase (octanoyl-CoA) (EC 1.3.3.6, 1.3.8.7, 1.3.8.8, 1.3.99.-, 1.3.99.3), no gene assigned.
- Tetradecenoyl-CoA (n-C14:1CoA) ⇌ Trans-Tetradec-2-enoyl-CoA in the cytosol. 3-cis-2-trans-enoyl-CoA isomerase (EC 5.3.3.8), no gene assigned.

Subsystem: Membrane Lipid Metabolism